SRR9205972.asm1 (Gibbons-Lab/2021_microbiome_course_data): Aromatic Compound degradation
Organism: an organism or community that the file does not name
5 reactions and 2 genes.
The model file names no subsystems; reactions are grouped by the subsystem or pathway that their identifiers have in BiGG, VMH, KEGG or MetaCyc, so a group may be only a fragment of its pathway.

1. Benzoate CoA ligase, EC 6.2.1.25
   ATP + Benzoate + Coenzyme A + 4 H+ → AMP + Benzoyl-CoA + Diphosphate  (cytosol)
   Genes: k141_3_50
   Rhea 10132, 10133; KEGG R01422; MetaNetX MNXR96223

2. Benzoylsuccinyl-CoA thiolase
   Coenzyme A + 4 H+ + O-Succinylbenzoyl-CoA ⇌ Benzoyl-CoA + Succinyl-CoA  (cytosol)
   MetaNetX MNXR96324

3. Succinyl:benzoate CoA transferase
   Benzoate + 4 H+ + Succinyl-CoA ⇌ Benzoyl-CoA + Succinate  (cytosol)
   Genes: k141_33_4
   MetaNetX MNXR104614

4. Succinyl:4-hydroxybenzoate CoA transferase
   4-Hydroxybenzoate + Succinyl-CoA ⇌ 4 hydroxybenoyl CoA + Succinate  (cytosol)
   Genes: k141_33_4
   MetaNetX MNXR104615

5. 4-hydroxybenzoate--coenzyme A ligase, EC 6.2.1.27
   4-Hydroxybenzoate + ATP + Coenzyme A → 4 hydroxybenoyl CoA + AMP + Diphosphate  (cytosol)
   Genes: k141_3_50
   Rhea 23116, 23117; KEGG R01300; MetaNetX MNXR96224

Genes: k141_3_50, k141_33_4